109790.33 (emmamglass/ProbioticsAndWomensHealth): Purine metabolism
Organism: Lactobacillus jensenii
61 reactions and 61 genes.
The model file names no subsystems; reactions are grouped by the subsystem or pathway that their identifiers have in BiGG, VMH, KEGG or MetaCyc, so a group may be only a fragment of its pathway.
Identifiers like lje:BUE77_01975 are KEGG genes, often of other species, which seem to stand in for this genome's matching genes.

1. Adenylokinase, EC 2.7.4.3
   AMP + ATP + H+ <=> 2 ADP  (cytosol)
   Genes: lje:BUE77_01975 or ncl:C5F47_02060

2. 5'-Nucleotidase, EC 3.1.3.5
   H2O + AMP => Adenosine + Phosphate  (cytosol)
   Genes: baci:B1NLA3E_18730 or ibu:IB211_02953c or bih:BIP78_1623

3. N-Ribosyladenine Ribohydrolase, EC 3.2.2.1, 3.2.2.7
   H2O + Adenosine <=> Adenine + beta-D-Ribofuranose  (cytosol)
   Genes: lje:BUE77_01635 or ljo:LJ_0799 or lje:BUE77_05595

4. ADENPRIBOSYLTRAN-RXN, EC 2.4.2.7, 2.4.2.8
   PRPP + Adenine => PPi + AMP + H+  (cytosol)
   Genes: lje:BUE77_03980 or syf:Synpcc7942_2454 or lje:BUE77_02860

5. Adenine aminohydrolase, EC 3.5.4.2
   H2O + H+ + Adenine <=> NH3 + HYXN  (cytosol)
   Genes: lje:BUE77_02695

6. Inosinase, EC 3.2.2.1, 3.2.2.2
   H2O + Inosine <=> HYXN + beta-D-Ribofuranose  (cytosol)
   Genes: lje:BUE77_01635 or ljo:LJ_0799 or lje:BUE77_05595

7. Hypoxanthine Phosphoribosyltransferase, EC 2.4.2.8
   PRPP + HYXN => PPi + H+ + IMP  (cytosol)
   Genes: lje:BUE77_02860

8. 5'-AMP nucleotidase, EC 3.1.3.5, 3.1.3.99
   IMP + H2O <=> Inosine + Phosphate  (cytosol)
   Genes: baci:B1NLA3E_18730 or ibu:IB211_02953c or bih:BIP78_1623

9. ADENYLOSUCCINATE-SYNTHASE-RXN, EC 6.3.4.4
   GTP + L-Aspartate + IMP => Adenylosuccinate + Phosphate + GDP + 2 H+  (cytosol)
   Genes: lje:BUE77_01090

10. 6-N-(1,2-dicarboxyethyl)AMP AMP-lyase, EC 4.3.2.2
   Adenylosuccinate <=> AMP + Fumarate  (cytosol)
   Genes: lje:BUE77_01095

11. 6-N-(1,2-Dicarboxyethyl)Amp Amp-Lyase, EC 4.3.2.2
   SAICAR <=> Fumarate + AICAR  (cytosol)
   Genes: lje:BUE77_01095

12. IMP dehydrogenase, EC 1.1.1.205
   H2O + NAD + IMP <=> NADH + H+ + XMP  (cytosol)
   Genes: lje:BUE77_02690 or sdv:BN159_3649

13. Xanthosine 5'-Phosphate Phosphohydrolase, EC 3.1.3.5
   XMP + H2O => Xanthosine + Phosphate  (cytosol)
   Genes: baci:B1NLA3E_18730 or ibu:IB211_02953c or bih:BIP78_1623

14. RXN0-363, EC 3.2.2.1, 3.2.2.8
   H2O + Xanthosine <=> D-Ribose + XAN  (cytosol)
   Genes: lje:BUE77_01635 or ljo:LJ_0799 or lje:BUE77_05595

15. Xmp:Pyrophosphate Phosphoribosyltransferase, EC 2.4.2.22, 2.4.2.8
   PRPP + XAN => PPi + H+ + XMP  (cytosol)
   Genes: lje:BUE77_01595 or eav:EH197_15945 or lje:BUE77_02860

16. Gmp Synthetase, EC 6.3.4.1, 6.3.5.2
   ATP + NH3 + XMP => PPi + AMP + 3 H+ + GMP  (cytosol)
   Genes: lje:BUE77_01600 or lpp:lpp2859

17. 5'-AMP nucleotidase, EC 3.1.3.5
   GMP + H2O <=> Guanosine + Phosphate  (cytosol)
   Genes: baci:B1NLA3E_18730 or ibu:IB211_02953c or bih:BIP78_1623

18. Guanosine ribohydrolase, EC 3.2.2.1
   H2O + Guanosine <=> Guanine + beta-D-Ribofuranose  (cytosol)
   Genes: lje:BUE77_01635 or ljo:LJ_0799 or lje:BUE77_05595

19. Diphosphate 5-Phospho-Alpha-D-Ribosyltransferase, EC 2.4.2.22, 2.4.2.7, 2.4.2.8
   PRPP + Guanine => PPi + H+ + GMP  (cytosol)
   Genes: lje:BUE77_03980 or lje:BUE77_01595 or syf:Synpcc7942_2454 or eav:EH197_15945 or lje:BUE77_02860

20. Inosine-5'-Phosphate:Nadp+ Oxidoreductase (Aminating), EC 1.6.6.8, 1.7.1.7
   NADPH + 2 H+ + GMP => NADP + NH3 + IMP  (cytosol)
   Genes: lje:BUE77_01085

21. Guanylate Kinase, EC 2.7.4.8
   ATP + H+ + GMP <=> ADP + GDP  (cytosol)
   Genes: lje:BUE77_07630 or lje:BUE77_03640

22. GMP synthase, EC 6.3.5.2
   H2O + ATP + L-Glutamine + XMP => PPi + AMP + L-Glutamate + 3 H+ + GMP  (cytosol)
   Genes: lje:BUE77_01600 or lpp:lpp2859

23. Gtp Diphosphokinase, EC 2.7.6.5
   GTP + ATP <=> Guanosine 5'-triphosphate,3'-diphosphate + AMP + 2 H+  (cytosol)
   Genes: lje:BUE77_03070 or lai:LAC30SC_07970 or lde:LDBND_0805 or lje:BUE77_04260 or lbu:LBUL_0801

24. Guanosine-5'-Triphosphate,3'-Diphosphate Pyrophosphatase, EC 3.6.1.11, 3.6.1.40
   H2O + Guanosine 5'-triphosphate,3'-diphosphate => Guanosine 3',5'-bis(diphosphate) + Phosphate + H+  (cytosol)
   Genes: tav:G4V39_10830

25. Guanosine-3',5'-bis(diphosphate) 3'-pyrophosphohydrolase, EC 3.1.7.2
   H2O + Guanosine 3',5'-bis(diphosphate) => PPi + GDP  (cytosol)
   Genes: lje:BUE77_04260

26. Adp-Ribose Pyrophosphatase, EC 3.6.1.-, 3.6.1.13, 3.6.1.21
   ADPribose + H2O => AMP + 2 H+ + ribose-5-phosphate  (cytosol)
   Genes: lje:BUE77_05815

27. Sulfate Adenylyltransferase, EC 2.7.7.4
   APS + PPi => Sulfate + ATP  (cytosol)
   Genes: mrm:A7982_04648 or rpc:RPC_4017 or bsym:CIT39_26695 or rpe:RPE_1761 or fer:FNB15_04195 or aar:Acear_2132

28. Adenylylsulfate Kinase, EC 2.7.1.25
   ATP + APS <=> 3-phosphoadenylylsulfate + ADP + H+  (cytosol)
   Genes: mrm:A7982_04648 or rpc:RPC_4017 or bsym:CIT39_26695 or rpe:RPE_1761 or fer:FNB15_04195 or aar:Acear_2132

29. 3.6.4.9-RXN, EC 3.6.1.15, 3.6.1.3, 3.6.1.5
   H2O + ATP => ADP + Phosphate + H+  (cytosol)
   Genes: bla:BLA_1002 or chrz:CO230_01125 or ssu:SSU05_1385 or saf:SULAZ_1426 or lje:BUE77_03430 or emt:CPZ25_010750

30. Phosphoribosylformylglycinamidine Cyclo-Ligase, EC 6.3.3.1
   5'-Phosphoribosylformylglycinamidine + ATP <=> AIR + ADP + Phosphate + H+  (cytosol)
   Genes: bpro:PMF13cell1_05378

31. ATP:carbamate phosphotransferase, EC 2.7.2.2
   ADP + 2 H+ + Carbamoylphosphate => ATP + CO2 + NH3  (cytosol)
   Genes: lje:BUE77_06895

32. APS:ATP adenylyltransferase, EC 2.7.7.53
   ATP + APS => AppppA + Sulfate + H+  (cytosol)
   Genes: pfi:PFC_04760

33. ADP:ATP adenylyltransferase, EC 2.7.7.53
   ATP + ADP => Phosphate + H+ + AppppA  (cytosol)
   Genes: pfi:PFC_04760

34. Adenylate Cyclase, Nucleus, EC 4.6.1.1
   ATP => PPi + H+ + cAMP  (cytosol)
   Genes: lfs:HFV01_24045 or aba:Acid345_2395 or rhl:LPU83_pLPU83d0820 or bof:FQV39_14950 or ter:Tery_3412

35. Adenosine 3',5'-Phosphate 5'-Nucleotidohydrolase, Nucleus, EC 3.1.4.17, 3.1.4.53
   cAMP + H2O => AMP + H+  (cytosol)
   Genes: eio:H9L01_08020 or ssur:ATE40_013355 or fsy:FsymDg_3445

36. Guanylate Cyclase, Nucleus, EC 4.6.1.1, 4.6.1.2
   GTP => cGMP + PPi + H+  (cytosol)
   Genes: lfs:HFV01_24045 or aba:Acid345_2395 or rhl:LPU83_pLPU83d0820 or bof:FQV39_14950 or ter:Tery_3412

37. ATP:IDP phosphotransferase, EC 2.7.4.6
   ATP + IDP <=> ADP + ITP  (cytosol)
   Genes: lje:BUE77_07605

38. Inosine 5'-triphosphate pyrophosphohydrolase, EC 3.6.1.-, 3.6.1.19, 3.6.1.8
   H2O + ITP => PPi + 2 H+ + IMP  (cytosol)
   Genes: lje:BUE77_06975

39. ATP:ADP phosphatransferase
   =>
   Genes: lje:BUE77_07605 Closed in the default model.

40. Gdp Phosphotransferase, EC 2.7.4.6
   ATP + GDP <=> ADP + GTP  (cytosol)
   Genes: lje:BUE77_07605

41. Atp:Didp Phosphotransferase, EC 2.7.4.6
   dIDP + ATP <=> dITP + ADP  (cytosol)
   Genes: lje:BUE77_07605

42. 2'-Deoxyinosine-5'-triphosphate pyrophosphohydrolase, EC 3.6.1.-, 3.6.1.19
   H2O + dITP => dIMP + PPi + 2 H+  (cytosol)
   Genes: lje:BUE77_06975

43. 1-(5'-Phosphoribosyl)-5-Amino-4-Imidazolecarboxamide:Pyrophosphate Phosphoribosyltransferase, EC 2.4.2.7
   5-Amino-4-imidazolecarboxyamide + PRPP => AICAR + PPi + H+  (cytosol)
   Genes: lje:BUE77_03980 or syf:Synpcc7942_2454

44. XTP pyrophosphohydrolase, EC 3.6.1.-, 3.6.1.19, 3.6.1.66
   XTP + H2O => PPi + 2 H+ + XMP  (cytosol)
   Genes: lje:BUE77_06975

45. GTP diphosphohydrolase (diphosphate-forming), EC 3.6.1.19, 3.6.1.8
   H2O + GTP => PPi + 2 H+ + GMP  (cytosol)
   Genes: lje:BUE77_06975

46. GTP:pyruvate 2-O-phosphotransferase, EC 2.7.1.40
   GDP + Phosphoenolpyruvate + H+ <=> Pyruvate + GTP  (cytosol)
   Genes: lje:BUE77_05515

47. dATP:pyruvate O2-phosphotransferase, EC 2.7.1.40
   Phosphoenolpyruvate + H+ + dGDP <=> Pyruvate + dGTP  (cytosol)
   Genes: lje:BUE77_05515

48. dATP:pyruvate 2-O-phosphotransferase, EC 2.7.1.40
   Phosphoenolpyruvate + H+ + dADP <=> Pyruvate + dATP  (cytosol)
   Genes: lje:BUE77_05515

49. Dadp Phosphotransferase, EC 2.7.4.6
   ATP + dADP <=> ADP + dATP  (cytosol)
   Genes: lje:BUE77_07605

50. Dgdp Phosphotransferase, EC 2.7.4.6
   ATP + dGDP <=> ADP + dGTP  (cytosol)
   Genes: lje:BUE77_07605

51. 2'-Deoxyguanosine 5'-triphosphate diphosphohydrolase, EC 3.6.1.-, 3.6.1.19
   H2O + dGTP => PPi + 2 H+ + dGMP  (cytosol)
   Genes: lje:BUE77_06975

52. 2'-Deoxyguanosine 5'-monophosphate phosphohydrolase, EC 3.1.3.5
   dGMP + H2O => Deoxyguanosine + Phosphate  (cytosol)
   Genes: marj:MARI_26670 or baci:B1NLA3E_18730 or ibu:IB211_02953c or bih:BIP78_1623

53. dGTP triphosphohydrolase, EC 3.1.5.1
   H2O + dGTP <=> Triphosphate + Deoxyguanosine + H+  (cytosol)
   Genes: scs:Sta7437_0942

54. Dgmp Phosphotransferase, EC 2.7.4.12, 2.7.4.8
   ATP + H+ + dGMP <=> ADP + dGDP  (cytosol)
   Genes: lje:BUE77_07630 or lje:BUE77_03640

55. 2',3'-Cyclic GMP 3'-nucleotidohydrolase, EC 3.1.4.16
   2',3'-Cyclic GMP + H2O <=> Gp + H+  (cytosol)
   Genes: lje:BUE77_05545

56. 3'-nucleotidase (GMP), EC 3.1.3.6
   H2O + Gp => Phosphate + Guanosine  (cytosol)
   Genes: lje:BUE77_05545

57. 2',3'-Cyclic AMP 3'-nucleotidohydrolase, EC 3.1.4.16
   2',3'-Cyclic AMP + H2O <=> 3'-AMP + H+  (cytosol)
   Genes: lje:BUE77_05545

58. 3'-Adenosine monophosphate phosphohydrolase, EC 3.1.3.6
   H2O + 3'-AMP => Phosphate + Adenosine  (cytosol)
   Genes: lje:BUE77_05545

59. 2'-Deoxyadenosine 5'-monophosphate phosphohydrolase, EC 3.1.3.5
   dAMP + H2O => Deoxyadenosine + Phosphate  (cytosol)
   Genes: marj:MARI_26670 or baci:B1NLA3E_18730 or ibu:IB211_02953c or bih:BIP78_1623

60. ATP:deoxyadenosine 5'-phosphotransferase, EC 2.7.1.76
   ATP + Deoxyadenosine <=> ADP + H+ + dAMP  (cytosol)
   Genes: ldb:Ldb2196 or lde:LDBND_2039

61. Atp:Damp Phosphotransferase, EC 2.7.4.11, 2.7.4.3
   ATP + H+ + dAMP <=> dADP + ADP  (cytosol)
   Genes: lje:BUE77_01975 or ncl:C5F47_02060

Genes: marj:MARI_26670, baci:B1NLA3E_18730, ibu:IB211_02953c, bih:BIP78_1623, lje:BUE77_01975, ncl:C5F47_02060, lje:BUE77_03070, lai:LAC30SC_07970, lde:LDBND_0805, lje:BUE77_04260, lbu:LBUL_0801, lje:BUE77_01635, ljo:LJ_0799, lje:BUE77_05595, lje:BUE77_01600, lpp:lpp2859, lje:BUE77_05815, mrm:A7982_04648, rpc:RPC_4017, bsym:CIT39_26695, rpe:RPE_1761, fer:FNB15_04195, aar:Acear_2132, bla:BLA_1002, chrz:CO230_01125, ssu:SSU05_1385, saf:SULAZ_1426, lje:BUE77_03430, emt:CPZ25_010750, eio:H9L01_08020, ssur:ATE40_013355, fsy:FsymDg_3445, lje:BUE77_01085, ldb:Ldb2196, lde:LDBND_2039, bpro:PMF13cell1_05378, lje:BUE77_06895, tav:G4V39_10830, pfi:PFC_04760, lje:BUE77_01090, lfs:HFV01_24045, aba:Acid345_2395, rhl:LPU83_pLPU83d0820, bof:FQV39_14950, ter:Tery_3412, lje:BUE77_07605, lje:BUE77_03980, syf:Synpcc7942_2454, lje:BUE77_02860, lje:BUE77_01595, eav:EH197_15945, lje:BUE77_06975, lje:BUE77_05515, lje:BUE77_02690, sdv:BN159_3649, lje:BUE77_01095, lje:BUE77_05545, lje:BUE77_02695, scs:Sta7437_0942, lje:BUE77_07630, lje:BUE77_03640